One subsystem of AGORA 1.03 Haemophilus influenzae R2846, a genome-scale metabolic model of Haemophilus influenzae R2846: 3 reactions and 1 gene.

- Water + 1D-myo-inositol 1-phosphate(2-) -> myo-inositol + hydrogenphosphate in the cytosol. Myo-Inositol 1-Phosphatase (EC 3.1.3.25), encoded by g.545.peg.381.
- Water + 1D-myo-inositol 3-phosphate(2-) -> myo-inositol + hydrogenphosphate in the cytosol. Myo-Inositol 3-Phosphatase (EC 3.1.3.25), encoded by g.545.peg.381.
- Water + 1D-myo-inositol 4-phosphate(2-) -> myo-inositol + hydrogenphosphate in the cytosol. Myo-Inositol 4-Phosphatase (EC 3.1.3.25), encoded by g.545.peg.381.

Subsystem: Inositol phosphate metabolism